One subsystem of AGORA2 Salmonella enterica subsp enterica serovar Enteritidis str LA5, a genome-scale metabolic model of Salmonella enterica subsp enterica serovar Enteritidis str LA5, version 2.01: 4 reactions and 6 genes.

1. 3alpha,7alpha,24-trihydroxy-5beta-cholestanoyl-CoA oxidoreductase (NAD)
   25(S)-trihydroxycoprostanoyl-CoA + NAD+ <-> 3a,7a-Dihydroxy-5b-24-oxocholestanoyl-CoA + H+ + NADH  (cytosol)
   Genes: SELA5_RS16510 or SELA5_RS01180

2. cholesterol ester acylhydrolase
   H2O + cholesterol ester <-> R total 2 position + cholesterol + H+  (cytosol)
   Genes: WP_000210982.1

3. 11-Deoxycorticosterone ketol-isomerase
   11-deoxycorticosterone <-> 20-Hydroxy-3-oxopregn-4-en-21-al  (cytosol)
   Genes: WP_000724134.1 or SELA5_RS04610

4. Steryl-Sulfatase, EC 3.1.6.2
   3beta-hydroxyandrost-5-en-17-one 3-sulfate(1-) + H2O -> 3beta-hydroxyandrost-5-en-17-one + H+ + sulfate  (cytosol)
   Genes: SELA5_RS00480
   KEGG R03404; MetaNetX MNXR104605

Genes: SELA5_RS16510, SELA5_RS01180, WP_000210982.1, WP_000724134.1, SELA5_RS04610, SELA5_RS00480

Subsystem: Steroid metabolism